One subsystem of scoGEM_before_transporter_addition (Sco-GEM), a genome-scale metabolic model of Streptomyces coelicolor A3(2): 12 reactions and 31 genes.
The model file names no subsystems; reactions are grouped by the subsystem or pathway that their identifiers have in BiGG, VMH, KEGG or MetaCyc, so a group may be only a fragment of its pathway.

reaction | equation | compartment | EC | gene rule | PMID
Aldehyde dehydrogenase (NAD+) | H2O + (S)-Methylmalonate semialdehyde + Nicotinamide adenine dinucleotide -> 2 H+ + Methylmalonate + Nicotinamide adenine dinucleotide - reduced | cytoplasm | 1.2.1.3 | SCO1706 or SCO3420 or SCO4913 or SCO5679 | -
3-hydroxyacyl-CoA dehydratase (3-hydroxyisobutyryl-CoA) | 2-Methylprop-2-enoyl-CoA + H2O <-> (S)-3-Hydroxyisobutyryl-CoA | cytoplasm | 4.2.1.17 | SCO4384 or SCO6732 | -
methylcrotonoyl-CoA carboxylase | 3-Methylbut-2-enoyl-CoA + ATP + Bicarbonate <-> 3-Methylglutaconyl-CoA + ADP + H+ + Phosphate | cytoplasm | 6.4.1.4 | SCO2776 and SCO2777 | -
methylglutaconyl-CoA hydratase | 3-Methylglutaconyl-CoA + H2O <-> Hydroxymethylglutaryl-CoA | cytoplasm | 4.2.1.18 | SCO4930 | -
2-oxoisovalerate dehydrogenase (acylating; 4-methyl-2-oxopentaoate) | 4-Methyl-2-oxopentanoate + Coenzyme A + Nicotinamide adenine dinucleotide -> CO2 + Isovaleryl-CoA + Nicotinamide adenine dinucleotide - reduced | cytoplasm | 1.2.1.25 | ((SCO3816 and SCO3817) or (SCO3830 and SCO3831)) and (SCO3815 or SCO3829) and (SCO0884 or SCO2180 or SCO4919) | -
2-oxoisovalerate dehydrogenase (acylating; 3-methyl-2-oxobutanoate) | 3-Methyl-2-oxobutanoate + Coenzyme A + Nicotinamide adenine dinucleotide -> CO2 + Isobutyryl-CoA + Nicotinamide adenine dinucleotide - reduced | cytoplasm | 1.2.1.25 | ((SCO3816 and SCO3817) or (SCO3830 and SCO3831)) and (SCO3815 or SCO3829) and (SCO0884 or SCO2180 or SCO4919) | -
2-oxoisovalerate dehydrogenase (acylating; 3-methyl-2-oxopentanoate) | (S)-3-Methyl-2-oxopentanoate + Coenzyme A + Nicotinamide adenine dinucleotide -> 2-Methylbutanoyl-CoA + CO2 + Nicotinamide adenine dinucleotide - reduced | cytoplasm | 1.2.1.25 | ((SCO3816 and SCO3817) or (SCO3830 and SCO3831)) and (SCO3815 or SCO3829) and (SCO0884 or SCO2180 or SCO4919) | -
acyl-CoA dehydrogenase (2-Methyl-butanoyl-CoA) | 2-Methylbutanoyl-CoA + Flavin adenine dinucleotide oxidized -> trans-2-Methylbut-2-enoyl-CoA + Flavin adenine dinucleotide reduced | cytoplasm | 1.3.99.2 | SCO2779 | -
2-Methylprop-2-enoyl-CoA (2-Methylbut-2-enoyl-CoA) | trans-2-Methylbut-2-enoyl-CoA + H2O <-> (S)-3-Hydroxy-2-methylbutyryl-CoA | cytoplasm | 4.2.1.17 | SCO4384 or SCO6732 | -
3-hydroxyacyl-CoA dehydrogenase (2-Methylacetoacetyl-CoA) | (S)-3-Hydroxy-2-methylbutyryl-CoA + Nicotinamide adenine dinucleotide <-> 2-Methyl-3-acetoacetyl-CoA + H+ + Nicotinamide adenine dinucleotide - reduced | cytoplasm | 1.1.1.35 | SCO6732 | -
acetyl-CoA C-acetyltransferase | 2-Methyl-3-acetoacetyl-CoA + Coenzyme A -> Acetyl-CoA + Propanoyl-CoA | cytoplasm | 2.3.1.9, 2.3.1.16 | SCO3079 or SCO4502 or SCO5399 or SCO6731 or SCO6788 or SCO1324 or SCO6027 or SCO6701 or SCO6967 | -
Butyryl-CoA dehydrogenase | 2-Methylbutanoyl-CoA + Menaquinone 9 -> trans-2-Methylbut-2-enoyl-CoA + Menaquinol 9 | cytoplasm | 1.3.8.7, 1.3.99.12 | SCO1690 or SCO2774 or SCO6787 or SCO2779 | -

Genes: SCO2779, SCO1706, SCO3420, SCO4913, SCO5679, SCO4384, SCO6732, SCO3079, SCO4502, SCO5399, SCO6731, SCO6788, SCO1324, SCO6027, SCO6701, SCO6967, SCO1690, SCO2774, SCO6787, SCO2776, SCO2777, SCO4930, SCO3816, SCO3817, SCO3830, SCO3831, SCO3815, SCO3829, SCO0884, SCO2180, SCO4919

Subsystem: Valine, leucine and isoleucine degradation